Glutathione metabolism in Enterococcus faecalis B1874
Subsystem of AGORA2 Enterococcus faecalis B1874, a genome-scale metabolic model of Enterococcus faecalis B1874, version 2.01. It holds 4 reactions and 4 genes.

- L-cysteinylglycine + H2O -> L-cysteine + Glycine in the cytosol. Alanyl Aminopeptidase (Cys-Gly) (EC 3.4.11.1, 3.4.11.2, 3.4.11.23, 3.4.13.-, 3.4.13.18), encoded by S9O_RS14795 or S9O_RS08825. Rhea 28786; KEGG R00899; MetaNetX MNXR95828.
- ATP + L-cysteine + L-glutamate -> ADP + gamma-L-Glutamyl-L-cysteine + H+ + phosphate in the cytosol. Gamma-Glutamylcysteine Synthetase (EC 6.3.2.2), encoded by S9O_RS18910. Rhea 13288; KEGG R00894; MetaNetX MNXR100074.
- ATP + gamma-L-Glutamyl-L-cysteine + Glycine -> ADP + Reduced glutathione + H+ + phosphate in the cytosol. Glutathione Synthetase (EC 6.3.2.3), encoded by S9O_RS18910. Rhea 13560; KEGG R00497; MetaNetX MNXR100450.
- 2 Reduced glutathione + NADP+ <-> Oxidized glutathione + H+ + NADPH in the cytosol. glutathione disulfide reductase (EC 1.8.1.7), encoded by S9O_RS19715. MetaNetX MNXR2826.